Rhizobium_SEED_model (davidarturolr/BCOM4102): Peptidoglycan biosynthesis
Organism: an organism or community that the file does not name
3 reactions.
The model file names no subsystems; reactions are grouped by the subsystem or pathway that their identifiers have in BiGG, VMH, KEGG or MetaCyc, so a group may be only a fragment of its pathway.

reaction | equation | compartment | EC | gene rule | PMID
rxn03901_c0: Undecaprenyl-diphosphate phosphohydrolase | Bactoprenyl diphosphate + H2O → Undecaprenylphosphate + 2 H+ + Phosphate | cytosol_0 | 3.6.1.27 | unknown gene | -
rxn03904_c0: UDP N acetylmuramoyl L alanyl gamma D glutamyl meso 2 6 diaminopimeloyl D alanyl D alanine undecaprenyl phosphate phospho N acetylmuramoyl pentapeptide transferase | Undecaprenylphosphate + UDP-N-acetylmuramoyl-L-alanyl-D-glutamyl-6-carboxy-L-lysyl-D-alanyl- D-alanine → Undecaprenyl-diphospho-N-acetylmuramoyl-L-alanyl-D-glutamyl-meso-2-6-diaminopimeloyl-D-alanyl-D-alanine + UMP | cytosol_0 | 2.7.8.13 | unknown gene | -
rxn03408_c0: UDP N acetyl D glucosamine undecaprenyl diphospho N acetylmuramoyl L alanyl gamma D glutamyl meso 2 6 diaminopimeloyl D alanyl D alanine 4 beta N acetylglucosaminlytransferase | UDP-N-acetylglucosamine + Undecaprenyl-diphospho-N-acetylmuramoyl-L-alanyl-D-glutamyl-meso-2-6-diaminopimeloyl-D-alanyl-D-alanine → UDP + Undecaprenyl-diphospho-N-acetylmuramoyl--N-acetylglucosamine-L-ala-D-glu-meso-2-6-diaminopimeloyl-D-ala-D-ala | cytosol_0 | 2.4.1.227 | unknown gene | -